Nitrogen metabolism in Thermosipho africanus (strain TCF52B)
Subsystem of Path2Models BMID000000140764, a genome-scale metabolic model of Thermosipho africanus (strain TCF52B). It holds 12 reactions and 16 genes.
The model assigns no subsystems; reactions are grouped by the KEGG pathway of their KEGG reaction, so a group may be only a fragment of its pathway. Arrows are two-way because the pipeline did not curate directions.

reaction | equation | compartment | EC | gene rule | PMID
MNXR32767_i: L-Glutamate:ammonia ligase (ADP-forming) | H(+) + L-glutamine zwitterion + ADP + phosphate <-> NH4(+) + ATP + L-glutamate | intracellular | 6.3.1.2 | THA_1251 or THA_1841 or MetaCyc_GJOH_1283_MONOMER or MetaCyc_GJOH_1881_MONOMER | -
MNXR31609_i: L-Glutamate:NADP+ oxidoreductase (transaminating) | H(+) + 2-oxoglutarate + L-glutamine zwitterion + NADPH <-> NADP(+) + 2 L-glutamate | intracellular | 1.4.1.13 | THA_1443 or THA_1683 or THA_1465 or THA_550 or THA_761 or MetaCyc_GJOH_1478_MONOMER | -
MNXR31608_i: L-glutamate:NAD+ oxidoreductase (transaminating) | H(+) + NADH(2-) + 2-oxoglutarate + L-glutamine zwitterion <-> NAD(+) + 2 L-glutamate | intracellular | 1.4.1.14 | THA_1443 or THA_1683 or THA_1465 or THA_550 or THA_761 or MetaCyc_GJOH_1478_MONOMER | -
MNXR32818_i: L-glutamate:NAD+ oxidoreductase (deaminating) | H2O + NAD(+) + L-glutamate <-> H(+) + NADH(2-) + NH4(+) + 2-oxoglutarate | intracellular | 1.4.1.2, 1.4.1.3, 1.4.1.4 | THA_550 or THA_1443 or THA_1465 or THA_1683 or THA_761 | -
MNXR33333_i: L-Glutamate:NADP+ oxidoreductase (deaminating) | H2O + NADP(+) + L-glutamate <-> H(+) + NH4(+) + 2-oxoglutarate + NADPH | intracellular | 1.4.1.13, 1.4.1.2, 1.4.1.3, 1.4.1.4 | THA_550 or THA_1443 or THA_1465 or THA_1683 or THA_761 or MetaCyc_GJOH_562_MONOMER or MetaCyc_GJOH_1478_MONOMER | -
MNXR35431_i: L-glutamate:ferredoxin oxidoreductase (transaminating) | 2 H(+) + 2 reduced ferredoxin + 2-oxoglutarate + L-glutamine zwitterion <-> 2 oxidized ferredoxin + 2 L-glutamate | intracellular | 1.4.7.1 | MetaCyc_GJOH_1478_MONOMER | -
MNXR6370_i: Carbon-dioxide:ammonia ligase (ADP-forming,carbamate-phosphorylating) | 3 H(+) + carbamoyl phosphate(2-) + 2 ADP + phosphate <-> CO(2) + NH4(+) + H2O + 2 ATP | intracellular | 6.3.4.16 | THA_1104 | -
MNXR7368_i: ammonia:NAD+ oxidoreductase | 2 H(+) + NADH(2-) + hydroxylamine <-> NH4(+) + H2O + NAD(+) | intracellular | 1.7.1.10, 1.7.99.1 | MetaCyc_GJOH_848_MONOMER or MetaCyc_GJOH_1959_MONOMER | -
MNXR14622_i: Nitrile aminohydrolase | 2 H2O + a nitrile <-> NH4(+) + fatty acid anion | intracellular | 3.5.5.1, 3.5.5.2, 3.5.5.5, 3.5.5.7 | MetaCyc_GJOH_1366_MONOMER | -
MNXR9366_i: nitrous-oxide:NADP+ oxidoreductase | H2O + NADP(+) + dinitrogen oxide <-> H(+) + 2 nitric oxide + NADPH | intracellular | 1.7.1.14, 1.7.2.5 | MetaCyc_GJOH_1623_MONOMER | -
MNXR5992_i: ATP:carbamate phosphotransferase | ATP + carbamate <-> carbamoyl phosphate(2-) + ADP | intracellular | 2.7.2.2, 6.3.4.16 | THA_1104 | -
MNXR56726_i: nitrite:acceptor oxidoreductase | nitrite + H2O + an oxidized electron acceptor <-> nitrate + AH2 | intracellular | 1.7.99.4 | - | -